Path2Models BMID000000142662: Glucosinolate biosynthesis
Organism: Corynebacterium pseudotuberculosis (strain I19)
3 reactions and 2 genes.
The model assigns no subsystems; reactions are grouped by the KEGG pathway of their KEGG reaction, so a group may be only a fragment of its pathway. Arrows are two-way because the pipeline did not curate directions.

1. L-Valine:2-oxoglutarate aminotransferase (MNXR32586_i), EC 2.6.1.42, 2.6.1.6
   3-methyl-2-oxobutanoate + L-glutamate ⇌ L-valine zwitterion + 2-oxoglutarate  (intracellular)
   Genes: CpI19_1438 or CpI19_1939

2. L-Isoleucine:2-oxoglutarate aminotransferase (MNXR31743_i), EC 2.6.1.42, 2.6.1.67
   2-oxoglutarate + L-isoleucine zwitterion ⇌ (S)-3-methyl-2-oxovalerate + L-glutamate  (intracellular)
   Genes: CpI19_1438

3. L-Leucine:2-oxoglutarate aminotransferase (MNXR31792_i), EC 2.6.1.42, 2.6.1.6, 2.6.1.67
   4-methyl-2-oxopentanoate + L-glutamate ⇌ L-leucine zwitterion + 2-oxoglutarate  (intracellular)
   Genes: CpI19_1438